Degradation of aromatic compounds - Sinorhizobium fredii NGR234
KEGG pathway rhi01220
Organism: Sinorhizobium fredii NGR234 (Prokaryotes > Bacteria > Alphaproteobacteria > Sinorhizobium)
Derived from the reference map by orthology, which does not show that the pathway is active here.
Class: Pathway map

[Catechol ortho-cleavage, catechol => 3-oxoadipate (module M00568, partly present)]
Step 1: Catechol => cis,cis-Muconate. Catechol + Oxygen <=> cis,cis-Muconate (R00817, EC 1.13.11.1). Catalysed by catechol 1,2-dioxygenase: NGR_b05930.
Step 2: cis,cis-Muconate => (S)-5-Oxo-2,5-dihydrofuran-2-acetate. Reaction R06989. No gene is listed for this step.
Step 3: (S)-5-Oxo-2,5-dihydrofuran-2-acetate => 2-Oxo-2,3-dihydrofuran-5-acetate. Reaction R06990. No gene is listed for this step.
Step 4: 2-Oxo-2,3-dihydrofuran-5-acetate => 3-Oxoadipate. 2-Oxo-2,3-dihydrofuran-5-acetate + H2O <=> 3-Oxoadipate (R02991, EC 3.1.1.24). Catalysed by 3-oxoadipate enol-lactonase: NGR_b01930, NGR_b21240.

[Further reactions]
Catechol => 2-Hydroxymuconate semialdehyde. Catechol + Oxygen <=> 2-Hydroxymuconate semialdehyde (R00816, EC 1.13.11.2). Catalysed by catechol 2,3-dioxygenase: NGR_c07430.
2-Hydroxymuconate <=> gamma-Oxalocrotonate (R03966, EC 5.3.2.6). Catalysed by 4-oxalocrotonate tautomerase: NGR_c18270.
2-Hydroxy-2,4-pentadienoate => 4-Hydroxy-2-oxopentanoate. 2-Hydroxy-2,4-pentadienoate + H2O <=> 4-Hydroxy-2-oxopentanoate (R02601, EC 4.2.1.80). Catalysed by 2-keto-4-pentenoate hydratase: NGR_b22610.
4-Methylcatechol => 2-Hydroxy-5-methyl-cis,cis-muconic semialdehyde. 4-Methylcatechol + Oxygen <=> 2-Hydroxy-5-methyl-cis,cis-muconic semialdehyde (R05295, EC 1.13.11.2). Catalysed by catechol 2,3-dioxygenase: NGR_c07430.
2-Hydroxy-5-methyl-cis,cis-muconate <=> 2-Oxo-5-methyl-cis-muconate (R05389, EC 5.3.2.6). Catalysed by 4-oxalocrotonate tautomerase: NGR_c18270.
trans-Cinnamate => cis-3-(3-Carboxyethenyl)-3,5-cyclohexadiene-1,2-diol. trans-Cinnamate + Oxygen + NADH + H+ <=> cis-3-(3-Carboxyethenyl)-3,5-cyclohexadiene-1,2-diol + NAD+ (R06783, EC 1.14.12.19). Catalysed by 3-phenylpropionate/trans-cinnamate dioxygenase ferredoxin reductase component: NGR_b07640, NGR_b14750, NGR_b16350, NGR_b17090, mocF (NGR_b23540), NGR_c04050; 3-phenylpropionate/trans-cinnamate dioxygenase ferredoxin component: NGR_b17100, mocE (NGR_b23520).
trans-3-Hydroxycinnamate => trans-2,3-Dihydroxycinnamate. trans-3-Hydroxycinnamate + Oxygen + NADH + H+ <=> trans-2,3-Dihydroxycinnamate + H2O + NAD+ (R06787, EC 1.14.13.127). Catalysed by 3-(3-hydroxy-phenyl)propionate hydroxylase: NGR_c25670.
2-Hydroxy-5-carboxymethylmuconate semialdehyde => 5-Carboxymethyl-2-hydroxymuconate. 2-Hydroxy-5-carboxymethylmuconate semialdehyde + NAD+ + H2O <=> 5-Carboxymethyl-2-hydroxymuconate + NADH + H+ (R04418, EC 1.2.1.60). Catalysed by 5-carboxymethyl-2-hydroxymuconic-semialdehyde dehydrogenase: hpaE (NGR_b20120).
5-Carboxymethyl-2-hydroxymuconate <=> 5-Carboxy-2-oxohept-3-enedioate (R04379, EC 5.3.3.10). Catalysed by 5-carboxymethyl-2-hydroxymuconate isomerase: NGR_b06010, NGR_b20110.
2-Hydroxycyclohexane-1-carbonyl-CoA => 2-Oxocyclohexane-1-carbonyl-CoA. 2-Hydroxycyclohexane-1-carbonyl-CoA + NAD+ <=> 2-Oxocyclohexane-1-carbonyl-CoA + NADH + H+ (R05582, EC 1.1.1.-). Catalysed by 2-hydroxycyclohexanecarboxyl-CoA dehydrogenase: fabG3 (NGR_c06050).
4-Methylcatechol => 3-Methyl-cis,cis-hexadienedioate. 4-Methylcatechol + Oxygen <=> 3-Methyl-cis,cis-hexadienedioate (R05299, EC 1.13.11.1). Catalysed by catechol 1,2-dioxygenase: NGR_b05930.
3,4-Dihydroxybenzoate => 3-Carboxy-cis,cis-muconate. 3,4-Dihydroxybenzoate + Oxygen <=> 3-Carboxy-cis,cis-muconate (R01631, EC 1.13.11.3). Catalysed by protocatechuate 3,4-dioxygenase, alpha subunit: pcaG (NGR_b21210); protocatechuate 3,4-dioxygenase, beta subunit: pcaH (NGR_b21220).
3-Carboxy-cis,cis-muconate => 2-Carboxy-2,5-dihydro-5-oxofuran-2-acetate. 2-Carboxy-2,5-dihydro-5-oxofuran-2-acetate <=> 3-Carboxy-cis,cis-muconate (R03307, EC 5.5.1.2). Catalysed by 3-carboxy-cis,cis-muconate cycloisomerase: pcaB (NGR_b21200).
2-Carboxy-2,5-dihydro-5-oxofuran-2-acetate => 2-Oxo-2,3-dihydrofuran-5-acetate. 2-Carboxy-2,5-dihydro-5-oxofuran-2-acetate <=> 2-Oxo-2,3-dihydrofuran-5-acetate + CO2 (R03470, EC 4.1.1.44). Catalysed by 4-carboxymuconolactone decarboxylase: NGR_b14440, NGR_b21230.
4-Hydroxybenzoate => 3,4-Dihydroxybenzoate. 4-Hydroxybenzoate + Oxygen + NADPH + H+ <=> 3,4-Dihydroxybenzoate + NADP+ + H2O (R01298, EC 1.14.13.2). Catalysed by p-hydroxybenzoate 3-monooxygenase: pobA (NGR_b12590).
2,3-Dihydroxytoluene => 2-Hydroxy-6-keto-2,4-heptadienoate. 2,3-Dihydroxytoluene + Oxygen <=> 2-Hydroxy-6-keto-2,4-heptadienoate (R04089, EC 1.13.11.2). Catalysed by catechol 2,3-dioxygenase: NGR_c07430.
Phenol => 4-Hydroxybenzoate. 4-Hydroxybenzoate <=> Phenol + CO2 (R01238, EC 4.1.1.61). Catalysed by flavin prenyltransferase: ubiX (NGR_b02010).
epsilon-Caprolactone => 6-Hydroxyhexanoic acid. epsilon-Caprolactone + H2O <=> 6-Hydroxyhexanoic acid (R03751, EC 3.1.1.17). Catalysed by gluconolactonase: gnl (NGR_b22240).
4-Hydroxyphenylacetate => 3,4-Dihydroxyphenylacetate. 4-Hydroxyphenylacetate + Oxygen + NADH + H+ <=> 3,4-Dihydroxyphenylacetate + NAD+ + H2O (R02698, EC 1.14.14.9). Catalysed by 4-hydroxyphenylacetate 3-monooxygenase: hpaB (NGR_b20090).
3-Vinylcatechol => 2-Hydroxy-6-oxoocta-2,4,7-trienoate. 3-Vinylcatechol + Oxygen <=> 2-Hydroxy-6-oxoocta-2,4,7-trienoate (R05404, EC 1.13.11.2). Catalysed by catechol 2,3-dioxygenase: NGR_c07430.
3-(3-Hydroxyphenyl)propanoic acid => 3-(2,3-Dihydroxyphenyl)propanoate. 3-(3-Hydroxyphenyl)propanoic acid + Oxygen + NADH + H+ <=> 3-(2,3-Dihydroxyphenyl)propanoate + H2O + NAD+ (R06786, EC 1.14.13.127). Catalysed by 3-(3-hydroxy-phenyl)propionate hydroxylase: NGR_c25670.
Phenylpropanoate => cis-3-(Carboxy-ethyl)-3,5-cyclo-hexadiene-1,2-diol. Phenylpropanoate + Oxygen + NADH + H+ <=> cis-3-(Carboxy-ethyl)-3,5-cyclo-hexadiene-1,2-diol + NAD+ (R06782, EC 1.14.12.19). Catalysed by 3-phenylpropionate/trans-cinnamate dioxygenase ferredoxin reductase component: NGR_b07640, NGR_b14750, NGR_b16350, NGR_b17090, mocF, NGR_c04050; 3-phenylpropionate/trans-cinnamate dioxygenase ferredoxin component: NGR_b17100, mocE.
1-Hydroxymethylnaphthalene => 1-Naphthaldehyde. 1-Hydroxymethylnaphthalene + NAD+ <=> 1-Naphthaldehyde + NADH + H+ (R06917, EC 1.1.1.1). Catalysed by S-(hydroxymethyl)glutathione dehydrogenase / alcohol dehydrogenase: adhC2 (NGR_b14640), adhC3 (NGR_b16470), adhC4 (NGR_b23560), adhC6 (NGR_c12280), adhC5 (NGR_c20470); alcohol dehydrogenase, propanol-preferring: NGR_b11340, NGR_c03790, NGR_c26770.
(2-Naphthyl)methanol => 2-Naphthaldehyde. (2-Naphthyl)methanol + NAD+ <=> 2-Naphthaldehyde + NADH + H+ (R06927, EC 1.1.1.1). Catalysed by S-(hydroxymethyl)glutathione dehydrogenase / alcohol dehydrogenase: adhC2, adhC3, adhC4, adhC6, adhC5; alcohol dehydrogenase, propanol-preferring: NGR_b11340, NGR_c03790, NGR_c26770.
